One subsystem of AGORA 1.03 Bifidobacterium animalis lactis DSM 10140, a genome-scale metabolic model of Bifidobacterium animalis lactis DSM 10140: 7 reactions and 6 genes.

reaction | equation | compartment | EC | gene rule | PMID
Erythrose 4-phosphate dehydrogenase | D-Erythrose 4-phosphate + H2O + NAD+ ⇌ 4-Phospho-D-erythronate + 2 H+ + NADH | cytosol | 1.2.1.72 | 555970.12.peg.1176 | -
Pyridoxine biosynthesis glutamine amidotransferase | Glyceraldehyde 3-phosphate + L-glutamine + D-ribulose 5-phosphate(2-) → L-glutamate(1-) + 3 H2O + H+ + phosphate + Pyridoxal 5-phosphate | cytosol | - | 555970.12.peg.1413 or 555970.12.peg.1414 | -
O-Phospho-4-hydroxy-L-threonine:2-oxoglutarate aminotransferase | L-glutamate(1-) + 2-Oxo-3-hydroxy-4-phosphobutanoate ⇌ 2-Oxoglutarate + O-Phospho-4-hydroxy-L-threonine | cytosol | 2.6.1.52 | 555970.12.peg.469 | -
4-Hydroxy-L-threonine synthase | H2O + O-Phospho-4-hydroxy-L-threonine → 4-Hydroxy-L-threonine + phosphate | cytosol | 4.2.3, 4.2.3.1 | 555970.12.peg.759 | -
Pyridoxamine Kinase | ATP + Pyridoxamine → ADP + H+ + Pyridoxamine 5-phosphate | cytosol | 2.7.1.35 | 555970.12.peg.1078 | -
Pyridoxal Kinase | ATP + Pyridoxal → ADP + H+ + Pyridoxal 5-phosphate | cytosol | 2.7.1.35 | 555970.12.peg.1078 | -
Pyridoxine Kinase | ATP + Pyridoxine → ADP + H+ + Pyridoxine 5-phosphate | cytosol | 2.7.1.35 | 555970.12.peg.1078 | -

Genes: 555970.12.peg.759, 555970.12.peg.1176, 555970.12.peg.469, 555970.12.peg.1413, 555970.12.peg.1414, 555970.12.peg.1078

Subsystem: Vitamin B6 metabolism